One subsystem of AGORA2 Escherichia coli Jurua 20 10, a genome-scale metabolic model of Escherichia coli Jurua 20 10, version 2.01: 6 reactions and 2 genes.

reaction | equation | compartment | EC | gene rule | PMID
7-alpha-hydroxysteroid dehydrogenase | Cholate + NAD+ <-> 3alpha,12alpha-Dihydroxy-7-oxo-5beta-cholanate + H+ + NADH | cytosol | - | - | -
7-alpha hydroxysteroid dehydrogenase, NAD+ dependent, cholate specific, periplasmatic | Cholate [periplasm] + NAD+ [cytosol] <-> 3alpha,12alpha-Dihydroxy-7-oxo-5beta-cholanate [periplasm] + H+ [cytosol] + NADH [cytosol] | several | - | - | -
7-alpha hydroxysteroid dehydrogenase, NAD+ dependent, chenodeoxycholate specific, periplasmatic | chenodeoxycholate [periplasm] + NAD+ [cytosol] <-> 7-Dehydrochenodeoxycholate [periplasm] + H+ [cytosol] + NADH [cytosol] | several | - | - | -
Glycodeoxycholate hydrolysis by bile salt hydrolase (EC 3.5.1.24), periplasmatic | Glycodeoxycholic Acid + H2O -> deoxycholic acid + Glycine + H+ | periplasm | - | - | -
rxn03289 | 3alpha,7alpha,12alpha,24-Tetrahydroxy-5beta-cholestanoyl-CoA + NAD+ <-> 3alpha,7alpha,12alpha-trihydroxy-24-oxo-5beta-cholestan-26-oyl-CoA(4-) + H+ + NADH | cytosol | - | ECJURUA2010_RS12785 or ECJURUA2010_RS21855 | -
Taurodeoxycholate hydrolysis by bile salt hydrolase (EC 3.5.1.24), periplasmatic | H2O + Taurodeoxycholic acid -> deoxycholic acid + Taurine | periplasm | - | - | -

Subsystem: Bile acid metabolism